Arginine biosynthesis - Stenotrophomonas sp. SBJS02
KEGG pathway stej00220
Organism: Stenotrophomonas sp. SBJS02 (Prokaryotes > Bacteria > other Gammaproteobacteria > Stenotrophomonas)
Derived from the reference map by orthology, which does not show that the pathway is active here.
Class: Metabolism > Amino acid metabolism

Arginine biosynthesis, glutamate => acetylcitrulline => arginine (module M00845, complete in this genome)
(1) L-Glutamate => N-Acetyl-L-glutamate. Acetyl-CoA + L-Glutamate <=> CoA + N-Acetyl-L-glutamate (R00259, EC 2.3.1.1). Catalysed by bifunctional N-acetylglutamate synthase/kinase: FQS62_015260.
(2) N-Acetyl-L-glutamate => N-Acetyl-L-glutamate 5-phosphate. ATP + N-Acetyl-L-glutamate <=> ADP + N-Acetyl-L-glutamate 5-phosphate (R02649, EC 2.7.2.8). Catalysed by bifunctional N-acetylglutamate synthase/kinase: FQS62_015260.
(3) N-Acetyl-L-glutamate 5-phosphate => N-Acetyl-L-glutamate 5-semialdehyde. N-Acetyl-L-glutamate 5-semialdehyde + Orthophosphate + NADP+ <=> N-Acetyl-L-glutamate 5-phosphate + NADPH + H+ (R03443, EC 1.2.1.38). Catalysed by N-acetyl-gamma-glutamyl-phosphate reductase: argC (FQS62_015250).
(4) N-Acetyl-L-glutamate 5-semialdehyde => N-Acetylornithine. N-Acetylornithine + 2-Oxoglutarate <=> N-Acetyl-L-glutamate 5-semialdehyde + L-Glutamate (R02283, EC 2.6.1.11). Catalysed by acetylornithine/N-succinyldiaminopimelate aminotransferase: FQS62_018210.
(5) N-Acetylornithine + Carbamoyl phosphate => N-Acetyl-L-citrulline. Carbamoyl phosphate + N-Acetylornithine <=> Orthophosphate + N-Acetyl-L-citrulline (R07245, EC 2.1.3.9). Catalysed by N-acetylornithine carbamoyltransferase: FQS62_015275.
(6) N-Acetyl-L-citrulline => L-Citrulline. N-Acetyl-L-citrulline + H2O <=> Acetate + L-Citrulline (R09107, EC 3.5.1.16). Catalysed by acetylornithine deacetylase: FQS62_015265.
(7) L-Citrulline + L-Aspartate => N-(L-Arginino)succinate. ATP + L-Citrulline + L-Aspartate <=> AMP + Diphosphate + N-(L-Arginino)succinate (R01954, EC 6.3.4.5). Catalysed by argininosuccinate synthase: FQS62_015270.
(8) N-(L-Arginino)succinate => L-Arginine + Fumarate. N-(L-Arginino)succinate <=> Fumarate + L-Arginine (R01086, EC 4.3.2.1). Catalysed by argininosuccinate lyase: argH (FQS62_015245).

Ornithine-ammonia cycle (module M00978, partly present)
(1) Ammonia => L-Glutamine. ATP + L-Glutamate + Ammonia <=> ADP + Orthophosphate + L-Glutamine (R00253, EC 6.3.1.2). Catalysed by glutamine synthetase: glnA (FQS62_000705), FQS62_007615.
(2) L-Glutamine => Carbamoyl phosphate. 2 ATP + L-Glutamine + HCO3- + H2O <=> 2 ADP + Orthophosphate + L-Glutamate + Carbamoyl phosphate (R00575, EC 6.3.5.5). Catalysed by carbamoyl-phosphate synthase large subunit: carB (FQS62_010225); carbamoyl-phosphate synthase small subunit: carA (FQS62_010220).
(3) Carbamoyl phosphate => L-Citrulline. Reaction R01398. No gene is listed for this step.
(4) L-Citrulline => N-(L-Arginino)succinate. Reaction R01954 (FQS62_015270), as in step 7 of module M00845.
(5) N-(L-Arginino)succinate => L-Arginine. Reaction R01086 (argH), as in step 8 of module M00845.
(6) L-Arginine => CO2 + Ammonia. Reaction R13308. No gene is listed for this step.

Further reactions
  N-Acetylornithine => L-Ornithine. N-Acetylornithine + H2O <=> Acetate + L-Ornithine (R00669, EC 3.5.1.16). Catalysed by acetylornithine deacetylase: FQS62_015265.
  L-Arginine => L-Ornithine + Urea. L-Arginine + H2O <=> L-Ornithine + Urea (R00551, EC 3.5.3.1). Catalysed by arginase: rocF (FQS62_001375).
  L-Glutamate <=> Ammonia. L-Glutamate + NAD+ + H2O <=> 2-Oxoglutarate + Ammonia + NADH + H+ (R00243, EC 1.4.1.2). Catalysed by glutamate dehydrogenase: FQS62_014630.
  L-Glutamine => Ammonia. L-Glutamine + H2O <=> L-Glutamate + Ammonia (R00256, EC 6.3.5.5). Catalysed by carbamoyl-phosphate synthase large subunit: carB; carbamoyl-phosphate synthase small subunit: carA.
  2-Oxoglutarate => L-Glutamate. L-Alanine + 2-Oxoglutarate <=> Pyruvate + L-Glutamate (R00258, EC 2.6.1.2). Catalysed by alanine-synthesizing transaminase: FQS62_018605.

Modules complete in this genome
  Ornithine biosynthesis, glutamate => ornithine (M00028)
  Arginine biosynthesis, glutamate => acetylcitrulline => arginine (M00845)
